Model Exported from COBRA Toolbox (emilpaulitz/PCM): Biotin metabolism
Organism: an organism or community that the file does not name
4 reactions.

- L-Alanine + Pimeloyl-CoA => 4 H+, proton + 8-Amino-7-oxononanoate + CO2, carbon dioxide + CoA in the chloroplast. pimeloyl-CoA:L-alanine C-carboxyhexanoyltransferase (decarboxylating), no gene assigned. Evidence and GPR from Uniprot or BRENDA
- 8-Amino-7-oxononanoate + S-Adenosylmethionine => 7,8-Diaminononanoate + S-Adenosyl-4-methylthio-2-oxobutanoate in the chloroplast. S-adenosyl-L-methionine:8-amino-7-oxononanoate aminotransferase, no gene assigned. Evidence and GPR from Uniprot or BRENDA
- Adenosine 5-triphosphate + 7,8-Diaminononanoate + CO2, carbon dioxide => Adenosine 5-diphosphate + Orthophosphate + 2 H+, proton + Dethiobiotin in the chloroplast. 7,8-diaminononanoate:carbon-dioxide cyclo-ligase, no gene assigned. Evidence and GPR from Uniprot or BRENDA
- 7,8-Diaminononanoate + S-Adenosyl-4-methylthio-2-oxobutanoate => 8-Amino-7-oxononanoate + S-Adenosylmethionine in the chloroplast. S-adenosyl-L-methionine:8-amino-7-oxononanoate aminotransferase (reversible), no gene assigned. Evidence and GPR from Uniprot or BRENDA